One subsystem of 1496.5998.PATRIC.KEGGprot.bhi (csbl/cdifficile_diet_interactions), a genome-scale metabolic model of an organism or community that the file does not name: 4 reactions and 5 genes.
The model file names no subsystems; reactions are grouped by the subsystem or pathway that their identifiers have in BiGG, VMH, KEGG or MetaCyc, so a group may be only a fragment of its pathway.
Identifiers like cdf:CD630_35620 are KEGG genes, often of other species, which seem to stand in for this genome's matching genes.

1. Glutamate Racemase, EC 5.1.1.3
   L-Glutamate <-> D-Glutamate  (cytosol)
   Genes: cdf:CD630_35620

2. UDP-N-acetylmuramoyl-L-alanine:D-glutamate ligase(ADP-forming), EC 6.3.2.9
   UDP-N-acetylmuramoyl-L-alanine + ATP + D-Glutamate -> UDP-N-acetylmuramoyl-L-alanyl-D-glutamate + ADP + Phosphate + H+  (cytosol)
   Genes: cdf:CD630_26530

3. D-Glutamine amidohydrolase, EC 3.5.1.2, 3.5.1.35, 3.5.1.38
   D-Glutamine + H2O -> NH3 + D-Glutamate  (cytosol)
   Genes: hht:F506_08165 or cdf:CD630_05580

4. UDP-N-acetylmuramate:L-alanine ligase (ADP-forming), EC 6.3.2.8
   UDP-MurNAc + ATP + L-Alanine -> UDP-N-acetylmuramoyl-L-alanine + ADP + Phosphate + H+  (cytosol)
   Genes: cdf:CD630_35180

Genes: cdf:CD630_35620, hht:F506_08165, cdf:CD630_05580, cdf:CD630_35180, cdf:CD630_26530

Subsystem: D-Glutamine and D-glutamate metabolism